# De Novo Triacylglycerol Biosynthesis TG(16:0/20:4(5Z,8Z,11Z,14Z)/22:1(13Z)) (SMP0089411, PW090431)

Organism: Rattus norvegicus
Category: Metabolic

## Summary
A triglyceride (TG, triacylglycerol, TAG, or triacylglyceride) is an ester derived from glycerol and three fatty acids. Triglycerides are the main constituents of body fat in humans and other animals, as well as vegetable fat. They are also present in the blood to enable the bidirectional transference of adipose fat and blood glucose from the liver, and are a major component of human skin oils (Wikipedia). De novo biosynthesis of triglycerides is also known as the phosphatidic acid pathway, and it is mainly associated with the liver and adipose tissue. All membrane-localized enzymes are coloured dark green in the image. First, dihydroxyacetone phosphate (or glycerone phosphate) from glycolysis is used by the cytosolic enzyme glycerol-3-phosphate dehydrogenase [NAD(+)] to synthesize sn-glycerol 3-phosphate. Second, the mitochondrial outer membrane enzyme glycerol-3-phosphate acyltransferase esterifies an acyl-group to the sn-1 position of sn-glycerol 3-phosphate to form 1-acyl-sn-glycerol 3-phosphate (lysophosphatidic acid or LPA). The next three steps are localized to the endoplasmic reticulum membrane. The enzyme 1-acyl-sn-glycerol-3-phosphate acyltransferase converts LPA into phosphatidic acid (1,2-diacyl-sn-glycerol 3-phosphate) by esterifying an acyl-group to the sn-2 position of the glycerol backbone. Next, magnesium-dependent phosphatidate phosphatase catalyzes the conversion of phosphatidic acid into diacylglycerol. Last, the enzyme diacylglycerol O-acyltransferase synthesizes triacylglycerol from diacylglycerol and a fatty acyl-CoA.

## Reactions
1. NADH + Dihydroxyacetone phosphate + Hydrogen Ion => NAD + Glycerol 3-phosphate; enzyme: Glycerol-3-phosphate dehydrogenase [NAD(+)], cytoplasmic (Gpd1l)
2. Palmityl-CoA + Glycerol 3-phosphate => Coenzyme A + LPA(16:0/0:0); enzyme: Glycerol-3-phosphate acyltransferase 2, mitochondrial (Gpat2)
3. Transport: LPA(16:0/0:0) [Mitochondrial Outer Membrane] => LPA(16:0/0:0) [Endoplasmic Reticulum Membrane]
4. Arachidonyl-CoA + LPA(16:0/0:0) => Coenzyme A + PA(16:0/20:4(5Z,8Z,11Z,14Z)); enzyme: 1-acylglycerol-3-phosphate O-acyltransferase 1
5. Water + PA(16:0/20:4(5Z,8Z,11Z,14Z)) => DG(16:0/20:4(5Z,8Z,11Z,14Z)/0:0) + Phosphate; enzyme: Lipin 2
6. DG(16:0/20:4(5Z,8Z,11Z,14Z)/0:0) + Erucoyl-CoA => Coenzyme A + TG(16:0/20:4(5Z,8Z,11Z,14Z)/22:1(13Z)); enzyme: Diacylglycerol O-acyltransferase (Dgat1)

## Linked pathways
Glycolysis via Dihydroxyacetone phosphate

## Proteins
Glycerol-3-phosphate dehydrogenase [NAD(+)] (Gpd1l, D3ZAP9); Glycerol-3-phosphate acyltransferase 2, mitochondrial (Gpat2, D3ZI76); 1-acylglycerol-3-phosphate O-acyltransferase 1; Lipin 2; Diacylglycerol O-acyltransferase 1 (Dgat1, Q9ERM3)

## Metabolites
Arachidonyl-CoA; Coenzyme A; DG(16:0/20:4(5Z,8Z,11Z,14Z)/0:0); Dihydroxyacetone phosphate; Erucoyl-CoA; Glycerol 3-phosphate; Hydrogen Ion; LPA(16:0/0:0); NAD; NADH; PA(16:0/20:4(5Z,8Z,11Z,14Z)); Palmityl-CoA; Phosphate; TG(16:0/20:4(5Z,8Z,11Z,14Z)/22:1(13Z)); Water